Pentose phosphate pathway in Alkalilimnicola ehrlichii MLHE-1
Subsystem of KBase model GCF_000014785.1, a genome-scale metabolic model of Alkalilimnicola ehrlichii MLHE-1. It holds 5 reactions and 7 genes.
The model file names no subsystems; reactions are grouped by the subsystem or pathway that their identifiers have in BiGG, VMH, KEGG or MetaCyc, so a group may be only a fragment of its pathway.

reaction | equation | compartment | EC | gene rule | PMID
sedoheptulose-7-phosphate:D-glyceraldehyde-3-phosphate glyceronetransferase | Glyceraldehyde3-phosphate + Sedoheptulose7-phosphate <=> D-fructose-6-phosphate + D-Erythrose4-phosphate | cytosol | 2.2.1.2 | MLG_RS01100 | -
Sedoheptulose-7-phosphate:D-glyceraldehyde-3-phosphate glycolaldehyde transferase | Glyceraldehyde3-phosphate + Sedoheptulose7-phosphate <=> ribose-5-phosphate + D-Xylulose5-phosphate | cytosol | 2.2.1.1 | MLG_RS11455 and MLG_RS14365 | -
D-ribose-5-phosphate aldose-ketose-isomerase | ribose-5-phosphate <=> D-Ribulose5-phosphate | cytosol | 5.3.1.6 | MLG_RS00435 | -
D-Ribulose-5-phosphate 3-epimerase | D-Ribulose5-phosphate <=> D-Xylulose5-phosphate | cytosol | 5.1.3.1 | MLG_RS14330 | -
ATP:D-ribose-5-phosphate diphosphotransferase | ATP + ribose-5-phosphate <=> AMP + H+ + PRPP | cytosol | 2.7.6.1 | MLG_RS01420 and MLG_RS08835 | -